Benzoate degradation in Escherichia coli KTE186
Subsystem of AGORA2 Escherichia coli KTE186, a genome-scale metabolic model of Escherichia coli KTE186, version 2.01. It holds 3 reactions and 2 genes.

1. 3-oxoadipyl-CoA thiolase, EC 2.3.1.174
   CoA + 3-Oxoadipyl-CoA => Acetyl-CoA + Succinyl-CoA  (cytosol)

2. 1,2-dihydrodihydroxybenzoate dehydrogenase, EC 1.3.1.25
   cis-1,2-dihydroxycyclohexa-3,5-diene-1-carboxylate + NAD+ => Catechol + CO2 + H+ + NADH  (cytosol)
   Genes: WP_000347657.1

3. benzoylformate carboxy-lyase
   Benzoylformate + H+ <=> Benzaldehyde + CO2  (cytosol)
   Genes: A13I_RS0126655

Genes: WP_000347657.1, A13I_RS0126655